lacAnaerobicNH4 (SBRG/MetPath): Cofactor and Prosthetic Group Biosynthesis
Organism: Escherichia coli str. K-12 substr. MG1655
219 reactions and 179 genes.

reaction | equation | compartment | EC | gene rule | PMID
Acyl-carrier protein synthase | Apoprotein + CoA → Acyl carrier protein + H+ + Adenosine 3',5'-bisphosphate | cytosol | 2.7.8.7 | acpT [b3475] or acpS [b2563] | -
4-amino-4-deoxychorismate synthase | Chorismate + L-Glutamine → 4-amino-4-deoxychorismate + L-Glutamate | cytosol | 2.6.1.85 | pabA [b3360] and pabB [b1812] | -
4-aminobenzoate synthase | 4-amino-4-deoxychorismate → 4-Aminobenzoate + H+ + Pyruvate | cytosol | 4.1.3.38 | pabC [b1096] | -
Dihydropteroate synthase | 4-Aminobenzoate + 6-hydroxymethyl-dihydropterin pyrophosphate → Dihydropteroate + Diphosphate | cytosol | 2.5.1.15 | folP [b3177] | -
Dihydrofolate synthase | ATP + Dihydropteroate + L-Glutamate → ADP + 7,8-Dihydrofolate + H+ + Phosphate | cytosol | 6.3.2.12, 6.3.2.17 | folC [b2315] | -
Dihydrofolate reductase | 7,8-Dihydrofolate + H+ + NADPH ⇌ NADP+ + 5,6,7,8-Tetrahydrofolate | cytosol | 1.5.1.3 | folM [b1606] or folA [b0048] | -
1-deoxy-D-xylulose 5-phosphate synthase | Glyceraldehyde 3-phosphate + H+ + Pyruvate → CO2 + 1-deoxy-D-xylulose 5-phosphate | cytosol | 2.2.1.7 | dxs [b0420] | -
1-deoxy-D-xylulose reductoisomerase | 1-deoxy-D-xylulose 5-phosphate + H+ + NADPH → 2-C-methyl-D-erythritol 4-phosphate + NADP+ | cytosol | 1.1.1.267 | dxr [b0173] | -
2-C-methyl-D-erythritol 4-phosphate cytidylyltransferase | 2-C-methyl-D-erythritol 4-phosphate + CTP + H+ → 4-(cytidine 5'-diphospho)-2-C-methyl-D-erythritol + Diphosphate | cytosol | 2.7.7.60 | ispD [b2747] | -
4-(cytidine 5'-diphospho)-2-C-methyl-D-erythritol kinase | 4-(cytidine 5'-diphospho)-2-C-methyl-D-erythritol + ATP → 2-phospho-4-(cytidine 5'-diphospho)-2-C-methyl-D-erythritol + ADP + H+ | cytosol | 2.7.1.148 | ispE [b1208] | -
2-C-methyl-D-erythritol 2,4-cyclodiphosphate synthase | 2-phospho-4-(cytidine 5'-diphospho)-2-C-methyl-D-erythritol → 2-C-methyl-D-erythritol 2,4-cyclodiphosphate + CMP | cytosol | 4.6.1.12 | ispF [b2746] | -
2C-methyl-D-erythritol 2,4 cyclodiphosphate dehydratase | 2-C-methyl-D-erythritol 2,4-cyclodiphosphate + 2 Flavodoxin reduced + H+ → 2 Flavodoxin semi oxidized + 1-hydroxy-2-methyl-2-(E)-butenyl 4-diphosphate + H2O | cytosol | - | (fldB [b2895] and ispG [b2515]) or (fldA [b0684] and ispG [b2515]) | -
1-hydroxy-2-methyl-2-(E)-butenyl 4-diphosphate reductase (dmpp) | H+ + 1-hydroxy-2-methyl-2-(E)-butenyl 4-diphosphate + NADH → Dimethylallyl diphosphate + H2O + NAD+ | cytosol | 1.17.1.2 | ispH [b0029] | -
Dimethylallyltranstransferase | Dimethylallyl diphosphate + Isopentenyl diphosphate → Geranyl diphosphate + Diphosphate | cytosol | 2.5.1.1 | ispA [b0421] | -
Geranyltranstransferase | Geranyl diphosphate + Isopentenyl diphosphate → Farnesyl diphosphate + Diphosphate | cytosol | 2.5.1.10 | ispA [b0421] | -
Heme O synthase | Farnesyl diphosphate + H2O + Protoheme → Heme O + Diphosphate | cytosol | 2.5.1.- | cyoE [b0428] | -
Octaprenyl pyrophosphate synthase | Farnesyl diphosphate + 5 Isopentenyl diphosphate → All-trans-Octaprenyl diphosphate + 5 Diphosphate | cytosol | 2.5.1.90 | ispB [b3187] | -
1,4-dihydroxy-2-naphthoate octaprenyltransferase | 1,4-Dihydroxy-2-naphthoate + H+ + All-trans-Octaprenyl diphosphate → 2-Demethylmenaquinol 8 + CO2 + Diphosphate | cytosol | 2.5.1.74 | menA [b3930] | -
S-adenosylmethione:2-demthylmenaquinole methyltransferase (menaquinone 8) | 2-Demethylmenaquinol 8 + S-Adenosyl-L-methionine → S-Adenosyl-L-homocysteine + H+ + Menaquinol 8 | cytosol | 2.1.1.163 | ubiE [b3833] | -
Hydroxybenzoate octaprenyltransferase | 4-Hydroxybenzoate + All-trans-Octaprenyl diphosphate → 3-Octaprenyl-4-hydroxybenzoate + Diphosphate | cytosol | 2.5.1.39 | ubiA [b4040] | -
Octaprenyl-hydroxybenzoate decarboxylase | 3-Octaprenyl-4-hydroxybenzoate + H+ → 2-Octaprenylphenol + CO2 | cytosol | 4.1.1.98 | ubiD [b3843] and ubiX [b2311] | -
2-Octaprenylphenol hydroxylase | 2-Octaprenylphenol + 0.5 O2 → 2-Octaprenyl-6-hydroxyphenol | cytosol | - | ubiB [b3835] | -
2-octaprenyl-6-hydroxyphenol methylase | 2-Octaprenyl-6-hydroxyphenol + S-Adenosyl-L-methionine → 2-Octaprenyl-6-methoxyphenol + S-Adenosyl-L-homocysteine + H+ | cytosol | 2.1.1.222 | ubiG [b2232] | -
2-octaprenyl-6-methoxyphenol hydroxylase | 2-Octaprenyl-6-methoxyphenol + 0.5 O2 → 2-Octaprenyl-6-methoxy-1,4-benzoquinol | cytosol | - | ubiH [b2907] | -
2-Octaprenyl-6-methoxy-benzoquinol methylase | 2-Octaprenyl-6-methoxy-1,4-benzoquinol + S-Adenosyl-L-methionine → 2-Octaprenyl-3-methyl-6-methoxy- 1,4-benzoquinol + S-Adenosyl-L-homocysteine + H+ | cytosol | 2.1.1.201 | ubiE [b3833] | -
2-Octaprenyl-3-methyl-6-methoxy-1,4-benzoquinol hydroxylase | 2-Octaprenyl-3-methyl-6-methoxy- 1,4-benzoquinol + 0.5 O2 → 2-Octaprenyl-3-methyl-5-hydroxy-6-methoxy-1,4-benzoquinol | cytosol | - | ubiF [b0662] | -
3-Dimethylubiquinonol 3-methyltransferase | 2-Octaprenyl-3-methyl-5-hydroxy-6-methoxy-1,4-benzoquinol + S-Adenosyl-L-methionine → S-Adenosyl-L-homocysteine + H+ + Ubiquinol-8 | cytosol | 2.1.1.64 | ubiG [b2232] | -
2-Octaprenyl-3-methyl-6-methoxy-1,4-benzoquinol hydroxylase (anaerobic) | 2-Octaprenyl-3-methyl-6-methoxy- 1,4-benzoquinol + 2 ATP + 3 H2O + NAD+ → 2-Octaprenyl-3-methyl-5-hydroxy-6-methoxy-1,4-benzoquinol + 2 ADP + 3 H+ + NADH + 2 Phosphate | cytosol | - | - | -
2-octaprenyl-6-methoxyphenol hydroxylase (anaerobic) | 2-Octaprenyl-6-methoxyphenol + 2 ATP + 3 H2O + NAD+ → 2-Octaprenyl-6-methoxy-1,4-benzoquinol + 2 ADP + 3 H+ + NADH + 2 Phosphate | cytosol | - | - | -
2-Octaprenylphenol hydroxylase (anaerobic) | 2-Octaprenylphenol + 2 ATP + 3 H2O + NAD+ → 2-Octaprenyl-6-hydroxyphenol + 2 ADP + 3 H+ + NADH + 2 Phosphate | cytosol | - | - | -
Undecaprenyl diphosphate synthase | Farnesyl diphosphate + 8 Isopentenyl diphosphate → 8 Diphosphate + Undecaprenyl diphosphate | cytosol | 2.5.1, 2.5.1.31, 2.5.1. | ispU [b0174] | -
Isopentenyl-diphosphate D-isomerase | Isopentenyl diphosphate ⇌ Dimethylallyl diphosphate | cytosol | 5.3.3.2 | idi [b2889] | -
1-hydroxy-2-methyl-2-(E)-butenyl 4-diphosphate reductase (ipdp) | H+ + 1-hydroxy-2-methyl-2-(E)-butenyl 4-diphosphate + NADH → H2O + Isopentenyl diphosphate + NAD+ | cytosol | 1.17.1.2 | ispH [b0029] | -
Pyridoxine 5'-phosphate synthase | 1-deoxy-D-xylulose 5-phosphate + NAD+ + O-Phospho-4-hydroxy-L-threonine → CO2 + H+ + 2 H2O + NADH + Pyridoxine 5'-phosphate + Phosphate | cytosol | - | pdxA [b0052] and pdxJ [b2564] | -
Pyridoxine 5'-phosphate oxidase (anaerboic | NAD+ + Pyridoxine 5'-phosphate → H+ + NADH + Pyridoxal 5'-phosphate | cytosol | - | - | -
D-alanine transaminase | D-Alanine + Pyridoxal 5'-phosphate → Pyridoxamine 5'-phosphate + Pyruvate | cytosol | - | glyA [b2551] or ltaE [b0870] | -
Hypothetical enyme | H2O + Pyridoxamine 5'-phosphate → Phosphate + Pyridoxamine | cytosol | 3.1.3.74 | - | -
Pyridoxamine kinase | ATP + Pyridoxamine → ADP + H+ + Pyridoxamine 5'-phosphate | cytosol | 2.7.1.35 | pdxK [b2418] | -
Pyridoxamine 5'-phosphate oxidase | H2O + O2 + Pyridoxamine 5'-phosphate → Hydrogen peroxide + Ammonium + Pyridoxal 5'-phosphate | cytosol | 1.4.3.5 | pdxH [b1638] | -
Alanine transaminase | L-Alanine + Pyridoxal 5'-phosphate → Pyridoxamine 5'-phosphate + Pyruvate | cytosol | - | ltaE [b0870] or glyA [b2551] | -
Pyridoxal 5-phosphate phosphatase | H2O + Pyridoxal 5'-phosphate → Phosphate + Pyridoxal | cytosol | 3.1.3.74 | cof [b0446] or yigL [b3826] or ybhA [b0766] | -
Pyridoxal kinase | ATP + Pyridoxal → ADP + H+ + Pyridoxal 5'-phosphate | cytosol | 2.7.1.35 | pdxY [b1636] or pdxK [b2418] | -
Pyridoxine 5'-phosphate oxidase | O2 + Pyridoxine 5'-phosphate → Hydrogen peroxide + Pyridoxal 5'-phosphate | cytosol | 1.4.3.5 | pdxH [b1638] | -
Pyridoxine 5-phosphate phosphatase | H2O + Pyridoxine 5'-phosphate → Phosphate + Pyridoxine | cytosol | 3.1.3.74 | ybhA [b0766] | -
Pyridoxine kinase | ATP + Pyridoxine → ADP + H+ + Pyridoxine 5'-phosphate | cytosol | 2.7.1.35 | pdxK [b2418] | -
Thiazole phosphate synthesis | ATP + Dehydroglycine + 1-deoxy-D-xylulose 5-phosphate + H+ + IscS with bound sulfur + NADPH → 4-Methyl-5-(2-phosphoethyl)-thiazole + AMP + CO2 + 2 H2O + IscS sulfur acceptor protein + NADP+ + Diphosphate | cytosol | - | iscS [b2530] and thiF [b3992] and thiH [b3990] and thiI [b0423] and thiS [b4407] | -
Thiamine-phosphate diphosphorylase | 2-Methyl-4-amino-5-hydroxymethylpyrimidine diphosphate + 4-Methyl-5-(2-phosphoethyl)-thiazole + H+ → Diphosphate + Thiamin monophosphate | cytosol | 2.5.1.3 | thiE [b3993] | -
Thiamine-phosphate kinase | ATP + Thiamin monophosphate → ADP + Thiamine diphosphate | cytosol | 2.7.4.16 | thiL [b0417] | -
Thiamin pyrophosphatase | H2O + Thiamine diphosphate → H+ + Phosphate + Thiamin monophosphate | cytosol | 3.6.1, 3.6.1.-, 3.6.1.15 | nudJ [b1134] | -
ThDP adenylyl transferase | ADP + H+ + Thiamine diphosphate → Adenosine thiamine triphosphate + Phosphate | cytosol | 2.7.7 | - | -
ISC Cysteine desulfuration | L-Cysteine + IscS sulfur acceptor protein → L-Alanine + IscS with bound sulfur | cytosol | - | iscS [b2530] | -
8-amino-7-oxononanoate synthase | L-Alanine + Pimeloyl-[acyl-carrier protein] → 8-Amino-7-oxononanoate + Acyl carrier protein + CO2 | cytosol | 2.3.1.47 | bioF [b0776] | -
Adenosylmethionine-8-amino-7-oxononanoate transaminase | 8-Amino-7-oxononanoate + S-Adenosyl-L-methionine ⇌ S-Adenosyl-4-methylthio-2-oxobutanoate + 7,8-Diaminononanoate | cytosol | 2.6.1.62 | bioA [b0774] | -
Dethiobiotin synthase | ATP + CO2 + 7,8-Diaminononanoate → ADP + Dethiobiotin + 3 H+ + Phosphate | cytosol | 6.3.3.3 | bioD [b0778] | -
Biotin synthase | [2Fe-2S] iron-sulfur cluster + S-Adenosyl-L-methionine + Dethiobiotin → [2Fe-1S] desulfurated iron-sulfur cluster + Biotin + 5'-Deoxyadenosine + H+ + L-Methionine | cytosol | - | bioB [b0775] | -
ISC [2Fe-2S] regeneration | [2Fe-1S] desulfurated iron-sulfur cluster + IscS with bound sulfur + IscU scaffold protein → 4 H+ + IscS sulfur acceptor protein + IscU with bound [2Fe-2S] cluster | cytosol | - | iscS [b2530] and iscU [b2529] | -
ISC [2Fe-2S] Synthesis II | FADH2 + 2 Fe2+ + 2 IscS with bound sulfur + IscU with bound [2Fe-2S] cluster → FAD + 6 H+ + 2 IscS sulfur acceptor protein + IscU with two bound [2Fe-2S] clusters | cytosol | - | cyaY [b3807] and iscS [b2530] and iscU [b2529] | -
ISC [4Fe-4S] Reduction | FADH2 + 2 H+ + IscU with two bound [2Fe-2S] clusters → FAD + IscU with bound [4Fe-4S] cluster | cytosol | - | iscU [b2529] | -
ISC [4Fe-4S] Transfer | 4 H+ + IscU with bound [4Fe-4S] cluster → [4Fe-4S] iron-sulfur cluster + IscU scaffold protein | cytosol | - | iscA [b2528] and iscU [b2529] | -
Iron-sulfur cluster damage (peroxide, spontaneous) | 2 [4Fe-4S] iron-sulfur cluster + 2 H+ + Hydrogen peroxide → 2 [3Fe-4S] damaged iron-sulfur cluster + 2 Fe3+ + 2 H2O | cytosol | - | none (spontaneous) | -
Iron-sulfur cluster repair | [3Fe-4S] damaged iron-sulfur cluster + Fe2+ → [4Fe-4S] iron-sulfur cluster | cytosol | - | ytfE [b4209] | -
Iron-sulfur cluster damage (nitrous oxide, spontaneous) | 2 [4Fe-4S] iron-sulfur cluster + 2 H+ + 2 Nitric oxide → 2 [3Fe-4S] damaged iron-sulfur cluster + 2 Fe3+ + H2O + Nitrous oxide | cytosol | - | none (spontaneous) | -
Fe(III) reduction | FADH2 + 2 Fe3+ → FAD + 2 Fe2+ + 2 H+ | cytosol | - | fre [b3844] | -
Ferrochelatase | Fe2+ + Protoporphyrin → 2 H+ + Protoheme | cytosol | 4.99.1.1 | hemH [b0475] | -
ISC [2Fe-2S] Synthesis | FADH2 + 2 Fe2+ + 2 IscS with bound sulfur + IscU scaffold protein → FAD + 6 H+ + 2 IscS sulfur acceptor protein + IscU with bound [2Fe-2S] cluster | cytosol | - | cyaY [b3807] and iscS [b2530] and iscU [b2529] | -
ISC [2Fe-2S] Transfer | 4 H+ + IscU with bound [2Fe-2S] cluster → [2Fe-2S] iron-sulfur cluster + IscU scaffold protein | cytosol | - | iscA [b2528] and iscU [b2529] | -
SUF [2Fe-2S] Synthesis | ATP + FADH2 + 2 Fe2+ + H2O + SufBCD scaffold complex + 2 SufSE with bound sulfur → ADP + FAD + 7 H+ + Phosphate + SufBCD with bound [2Fe-2S] cluster + 2 SufSE sulfur acceptor complex | cytosol | - | cyaY [b3807] and sufB [b1683] and sufC [b1682] and sufD [b1681] and sufE [b1679] and sufS [b1680] | -
SUF [2Fe-2S] Synthesis II | ATP + FADH2 + 2 Fe2+ + H2O + SufBCD with bound [2Fe-2S] cluster + 2 SufSE with bound sulfur → ADP + FAD + 7 H+ + Phosphate + SufBCD with two bound [2Fe-2S] clusters + 2 SufSE sulfur acceptor complex | cytosol | - | cyaY [b3807] and sufB [b1683] and sufC [b1682] and sufD [b1681] and sufE [b1679] and sufS [b1680] | -
SUF [4Fe-4S] Reduction | FADH2 + 2 H+ + SufBCD with two bound [2Fe-2S] clusters → FAD + SufBCD with bound [4Fe-4S] cluster | cytosol | - | sufB [b1683] and sufC [b1682] and sufD [b1681] | -
SUF [4Fe-4S] Transfer | 4 H+ + SufBCD with bound [4Fe-4S] cluster → [4Fe-4S] iron-sulfur cluster + SufBCD scaffold complex | cytosol | - | sufA [b1684] and sufB [b1683] and sufC [b1682] and sufD [b1681] | -
Lipoate synthase | [4Fe-4S] iron-sulfur cluster + 2 S-Adenosyl-L-methionine + H+ + NAD+ + Octanoate (protein bound) → [2Fe-2S] iron-sulfur cluster + 2 5'-Deoxyadenosine + 2 Fe2+ + Lipoate (protein bound) + 2 L-Methionine + NADH | cytosol | - | lipA [b0628] | -
5'-deoxyadenosine nuclosidase | 5'-Deoxyadenosine + H2O → 5'-deoxyribose + Adenine | cytosol | - | mtn [b0159] | -
Sirohydrochlorin ferrochelatase | Fe2+ + Sirohydrochlorin → 3 H+ + Siroheme | cytosol | 4.99.1.4 | cysG [b3368] | -
SUF [2Fe-2S] regeneration | [2Fe-1S] desulfurated iron-sulfur cluster + ATP + H2O + SufBCD scaffold complex + SufSE with bound sulfur → ADP + 5 H+ + Phosphate + SufBCD with bound [2Fe-2S] cluster + SufSE sulfur acceptor complex | cytosol | - | sufB [b1683] and sufC [b1682] and sufD [b1681] and sufE [b1679] and sufS [b1680] | -
SUF [2Fe-2S] Transfer | 4 H+ + SufBCD with bound [2Fe-2S] cluster → [2Fe-2S] iron-sulfur cluster + SufBCD scaffold complex | cytosol | - | sufA [b1684] and sufB [b1683] and sufC [b1682] and sufD [b1681] | -
SUF Cysteine desulfuration | L-Cysteine + SufSE sulfur acceptor complex → L-Alanine + SufSE with bound sulfur | cytosol | - | sufE [b1679] and sufS [b1680] | -
MoaD sulfuration (nadh, assumed) | IscS with bound sulfur + MoaD Protein with bound AMP + NADH → AMP + IscS sulfur acceptor protein + MoaD Protein with thiocarboxylate + NAD+ | cytosol | - | iscS [b2530] and moaD [b0784] | -
Molybdopterin synthase | Cyclic pyranopterin monophosphate + Cu2+ + 2 MoaD Protein with thiocarboxylate → 5 H+ + 2 MoaD Protein with carboxylate + Molybdopterin | cytosol | - | moaD [b0784] and moaE [b0785] | -
Molybdopterin synthase sulfurylase | ATP + H+ + MoaD Protein with carboxylate → MoaD Protein with bound AMP + Diphosphate | cytosol | - | moeB [b0826] | -
Molybdopterin adenylyltransferase | ATP + H+ + Molybdopterin → Adenylated molybdopterin + Diphosphate | cytosol | 2.7.7.75 | mog [b0009] | -
Bis-molybdenum cofactor synthase | Molybdenum cofactor + Adenylated molybdopterin → AMP + Bis-molybdenum cofactor + Cu2+ | cytosol | - | moeA [b0827] | -
Bis-molybdopterin guanine dinucleotide synthase (single GDP) | Bis-molybdenum cofactor + GTP + H+ → Bis-molybdopterin mono-guanine dinucleotide + Diphosphate | cytosol | - | mobA [b3857] or (mobA [b3857] and mobB [b3856]) | -
Bis-molybdopterin guanine dinucleotide synthase | Bis-molybdopterin mono-guanine dinucleotide + GTP + H+ → Bis-molybdopterin guanine dinucleotide + Diphosphate | cytosol | - | mobA [b3857] or (mobA [b3857] and mobB [b3856]) | -
Tungsten bispterin cofactor synthase | Adenylated molybdopterin + Tungsten binding cofactor → AMP + Tungsten bispterin cofactor + Cu2+ | cytosol | - | moeA [b0827] | -
Tungsten bispterin guanine dinucleotide synthase (single GDP) | Tungsten bispterin cofactor + GTP + H+ → Tungsten bispterin cofactor mono-guanine dinucleotide + Diphosphate | cytosol | - | mobA [b3857] or (mobA [b3857] and mobB [b3856]) | -
Tungsten bispterin guanine dinucleotide synthase | Tungsten bispterin cofactor mono-guanine dinucleotide + GTP + H+ → Tungsten bispterin cofactor guanine dinucleotide + Diphosphate | cytosol | - | mobA [b3857] or (mobA [b3857] and mobB [b3856]) | -
Molybdenum cofactor synthase | 2 H+ + Molybdate + Adenylated molybdopterin → AMP + Cu2+ + H2O + Molybdenum cofactor | cytosol | - | moeA [b0827] | -
Molybdopterin cytidine dinucleotide synthase | CTP + H+ + Molybdenum cofactor → Molybdopterin cytosine dinucleotide + Diphosphate | cytosol | - | mocA [b2877] | -
Molybdopterin guanine dinucleotide synthase | GTP + H+ + Molybdenum cofactor → Molybdopterin guanine dinucleotide + Diphosphate | cytosol | - | mobA [b3857] or (mobA [b3857] and mobB [b3856]) | -
Tungsten pterin cofactor synthase | 2 H+ + Adenylated molybdopterin + Tungstate → AMP + Cu2+ + H2O + Tungsten binding cofactor | cytosol | - | moeA [b0827] | -
Gamma-glutamylcysteine synthetase | ATP + L-Cysteine + L-Glutamate → ADP + Gamma-L-Glutamyl-L-cysteine + H+ + Phosphate | cytosol | 6.3.2.2 | gshA [b2688] | -
Glutathione synthetase | ATP + Gamma-L-Glutamyl-L-cysteine + Glycine → ADP + Reduced glutathione + H+ + Phosphate | cytosol | 6.3.2.3 | gshB [b2947] | -
Formaldehyde glutathione ligase (spontaneous) | Formaldehyde + Reduced glutathione ⇌ Hydroxymethylglutathione | cytosol | 4.4.1.22 | none (spontaneous) | -
Formaldehyde dehydrogenase | Hydroxymethylglutathione + NAD+ ⇌ S-Formylglutathione + H+ + NADH | cytosol | 1.1.1, 1.1.1.284 | frmA [b0356] | -
S-Formylglutathione hydralase | S-Formylglutathione + H2O → Formate + Reduced glutathione + H+ | cytosol | 3.1.2.12 | yeiG [b2154] or frmB [b0355] | -
Glutathione oxidoreductase | Oxidized glutathione + H+ + NADPH ⇌ 2 Reduced glutathione + NADP+ | cytosol | 1.8.1.7 | gor [b3500] | -
Glutamyl-tRNA synthetase | ATP + L-Glutamate + TRNA (Glu) → AMP + L-Glutamyl-tRNA(Glu) + Diphosphate | cytosol | 6.1.1, 6.1.1.17, 6.1.1.24 | gltX [b2400] | -
Glutamyl-tRNA reductase | L-Glutamyl-tRNA(Glu) + H+ + NADPH → L-Glutamate 1-semialdehyde + NADP+ + TRNA (Glu) | cytosol | 1.2.1.70 | hemA [b1210] | -
Glutamate-1-semialdehyde aminotransferase | L-Glutamate 1-semialdehyde ⇌ 5-Amino-4-oxopentanoate | cytosol | 5.4.3.8 | hemL [b0154] | -
Porphobilinogen synthase | 2 5-Amino-4-oxopentanoate → H+ + 2 H2O + Porphobilinogen | cytosol | 4.2.1.24 | hemB [b0369] | -
Hydroxymethylbilane synthase | H2O + 4 Porphobilinogen → Hydroxymethylbilane + 4 Ammonium | cytosol | 2.5.1.61, 4.3.1.8 | hemC [b3805] | -
Uroporphyrinogen-III synthase | Hydroxymethylbilane → H2O + Uroporphyrinogen III | cytosol | 4.2.1.75 | hemD [b3804] | -
Uroporphyrinogen methyltransferase | 2 S-Adenosyl-L-methionine + Uroporphyrinogen III → 2 S-Adenosyl-L-homocysteine + Dihydrosirohydrochlorin + H+ | cytosol | 2.1.1.107 | hemX [b3803] or cysG [b3368] | -
Sirohydrochlorin dehydrogenase (NAD) | Dihydrosirohydrochlorin + NAD+ → H+ + NADH + Sirohydrochlorin | cytosol | 1.3.1.76 | cysG [b3368] | -
Uroporphyrinogen decarboxylase (uroporphyrinogen III) | 4 H+ + Uroporphyrinogen III → 4 CO2 + Coproporphyrinogen III | cytosol | 4.1.1.37 | hemE [b3997] | -
Coproporphyrinogen oxidase (O2 required) | Coproporphyrinogen III + 2 H+ + O2 → 2 CO2 + 2 H2O + Protoporphyrinogen IX | cytosol | 1.3.3.3 | hemF [b2436] | -
Protoporphyrinogen oxidase (aerobic) | 1.5 O2 + Protoporphyrinogen IX → 3 H2O + Protoporphyrin | cytosol | 1.3.3.4 | hemG [b3850] | -
Protoporphyrinogen oxidase (anaerobic) | 3 Fumarate + Protoporphyrinogen IX → Protoporphyrin + 3 Succinate | cytosol | 1.3.3.4 | hemG [b3850] | -
Oxygen Independent coproporphyrinogen-III oxidase | 2 S-Adenosyl-L-methionine + Coproporphyrinogen III → 2 CO2 + 2 5'-Deoxyadenosine + 2 L-Methionine + Protoporphyrinogen IX | cytosol | 1.3.98.3, 1.3.99.22 | hemN [b3867] | -
O-Phospho-4-hydroxy-L-threonine:2-oxoglutarate aminotransferase | L-Glutamate + 2-Oxo-3-hydroxy-4-phosphobutanoate ⇌ 2-Oxoglutarate + O-Phospho-4-hydroxy-L-threonine | cytosol | 2.6.1.52 | serC [b0907] | -
2-succinyl-5-enolpyruvyl-6-hydroxy-3-cyclohexene-1-carboxylate synthase | 2-Oxoglutarate + H+ + Isochorismate → 2-succinyl-5-enolpyruvyl-6-hydroxy-3-cyclohexene-1-carboxylate + CO2 | cytosol | 2.2.1.9 | menD [b2264] | -
2-succinyl-6-hydroxy-2,4-cyclohexadiene 1-carboxylate synthase | 2-succinyl-5-enolpyruvyl-6-hydroxy-3-cyclohexene-1-carboxylate → 2-Succinyl-6-hydroxy-2,4-cyclohexadiene-1-carboxylate + Pyruvate | cytosol | 4.2.99.20 | menH [b2263] | -
O-succinylbenzoate-CoA synthase | 2-Succinyl-6-hydroxy-2,4-cyclohexadiene-1-carboxylate → H2O + O-Succinylbenzoate | cytosol | 4.2.1.113 | menC [b2261] | -
O-succinylbenzoate-CoA ligase | ATP + CoA + O-Succinylbenzoate → AMP + Diphosphate + O-Succinylbenzoyl-CoA | cytosol | 6.2.1.26 | menE [b2260] | -
1,4-dihydroxy-2-napthoyl-CoA synthase | H+ + O-Succinylbenzoyl-CoA → 1,4-dihydroxy-2-napthoyl-CoA + H2O | cytosol | - | menB [b2262] | -
1,4-dihydroxy-2-napthoyl-CoA thioesterase | 1,4-dihydroxy-2-napthoyl-CoA + H2O → CoA + 1,4-Dihydroxy-2-naphthoate + H+ | cytosol | - | ybgC [b0736] | -
4-Hydroxy-L-threonine synthase | H2O + O-Phospho-4-hydroxy-L-threonine → 4-Hydroxy-L-threonine + Phosphate | cytosol | 4.2.3, 4.2.3.1 | thrC [b0004] | -
4-amino-2-methyl-5-phosphomethylpyrimidine synthetase | 5-amino-1-(5-phospho-D-ribosyl)imidazole + H2O + NAD+ → 4-Amino-2-methyl-5-phosphomethylpyrimidine + 2 Formate + 3 H+ + NADH | cytosol | - | thiC [b3994] | -
Phosphomethylpyrimidine kinase | 4-Amino-2-methyl-5-phosphomethylpyrimidine + ATP → 2-Methyl-4-amino-5-hydroxymethylpyrimidine diphosphate + ADP | cytosol | 2.7.4.7 | thiD [b2103] | -
2-Methyl-4-amino-5-hydroxymethylpyrimidine diphosphatase | 2-Methyl-4-amino-5-hydroxymethylpyrimidine diphosphate + H2O → 4-Amino-2-methyl-5-phosphomethylpyrimidine + H+ + Phosphate | cytosol | - | cof [b0446] or nudJ [b1134] | -
Aspartate 1-decarboxylase | L-Aspartate + H+ → Beta-Alanine + CO2 | cytosol | 4.1.1.11, 4.1.1.15 | panD [b0131] | -
Pantothenate synthase | Beta-Alanine + ATP + (R)-Pantoate → AMP + H+ + (R)-Pantothenate + Diphosphate | cytosol | 6.3.2.1 | panC [b0133] | -
Pantothenate kinase | ATP + (R)-Pantothenate → D-4'-Phosphopantothenate + ADP + H+ | cytosol | 2.7.1.33 | coaA [b3974] | -
Phosphopantothenate-cysteine ligase | D-4'-Phosphopantothenate + CTP + L-Cysteine → N-((R)-4-Phosphopantothenoyl)-L-cysteine + CMP + H+ + Diphosphate | cytosol | 6.3.2.5 | dfp [b3639] | -
Phosphopantothenoylcysteine decarboxylase | N-((R)-4-Phosphopantothenoyl)-L-cysteine + H+ → CO2 + Pantetheine 4'-phosphate | cytosol | 4.1.1.36 | dfp [b3639] | -
Pantetheine-phosphate adenylyltransferase | ATP + H+ + Pantetheine 4'-phosphate → Dephospho-CoA + Diphosphate | cytosol | 2.7.7.3 | coaD [b3634] | -
Dephospho-CoA kinase | ATP + Dephospho-CoA → ADP + CoA + H+ | cytosol | 2.7.1.24 | coaE [b0103] | -
Triphosphoribosyl-dephospho-CoA synthase | ATP + Dephospho-CoA → 2'-(5''-triphosphoribosyl)-3'-dephospho-CoA + Adenine | cytosol | 2.4.2.52 | citG [b0613] | -
L-aspartate oxidase | L-Aspartate + Ubiquinone-8 → H+ + Iminoaspartate + Ubiquinol-8 | cytosol | - | nadB [b2574] | -
Quinolinate synthase | Dihydroxyacetone phosphate + Iminoaspartate → 2 H2O + Phosphate + Quinolinate | cytosol | 2.5.1.72 | nadA [b0750] | -
Nicotinate-nucleotide diphosphorylase (carboxylating) | 2 H+ + 5-Phospho-alpha-D-ribose 1-diphosphate + Quinolinate → CO2 + Nicotinate D-ribonucleotide + Diphosphate | cytosol | 2.4.2.19 | nadC [b0109] | -
Nicotinate-nucleotide dimethylbenzimidazole phosphoribosyltransferase | 5,6-Dimethylbenzimidazole + Nicotinate D-ribonucleotide → N1-(5-Phospho-alpha-D-ribosyl)-5,6-dimethylbenzimidazole + H+ + Nicotinate | cytosol | 2.4.2.21 | cobT [b1991] | -
Alpha-ribazole 5-phosphate phosphatase | N1-(5-Phospho-alpha-D-ribosyl)-5,6-dimethylbenzimidazole + H2O → Phosphate + N1-(alpha-D-ribosyl)-5,6-dimethylbenzimidazole | cytosol | 3.1.3.73 | cobC [b0638] | -
Adenosylcobalamin 5'-phosphate synthase | Adenosine-GDP-cobinamide + N1-(alpha-D-ribosyl)-5,6-dimethylbenzimidazole → Adenosylcobalamin + GMP + H+ | cytosol | 2.7.8.26 | cobS [b1992] | -
Cob(I)alamin adenosyltransferase | ATP + Cob(I)alamin + H+ ⇌ Adenosylcobalamin + Inorganic triphosphate | cytosol | 2.5.1.17 | btuR [b1270] | -
Cobinamide adenyltransferase | ATP + Cobinamide + H+ ⇌ Adenosyl cobinamide + Inorganic triphosphate | cytosol | 2.5.1.17 | btuR [b1270] | -
Adenosyl cobinamide kinase | Adenosyl cobinamide + ATP → Adenosyl cobinamide phosphate + ADP + H+ | cytosol | 2.7.1.156 | cobU [b1993] | -
Adenosyl cobinamide phosphate guanyltransferase | Adenosyl cobinamide phosphate + GTP + H+ → Adenosine-GDP-cobinamide + Diphosphate | cytosol | 2.7.7.62 | cobU [b1993] | -
Nicotinic acid mononucleotide pyrophosphorylase | ATP + H2O + Nicotinate + 5-Phospho-alpha-D-ribose 1-diphosphate → ADP + Nicotinate D-ribonucleotide + Phosphate + Diphosphate | cytosol | 6.3.4.21 | pncB [b0931] | -
L-aspartate oxidase | L-Aspartate + Menaquinone 8 → H+ + Iminoaspartate + Menaquinol 8 | cytosol | - | nadB [b2574] | -
L-aspartate oxidase | L-Aspartate + Fumarate → H+ + Iminoaspartate + Succinate | cytosol | 1.5.99 | nadB [b2574] | -
L-aspartate oxidase | L-Aspartate + O2 → H+ + Hydrogen peroxide + Iminoaspartate | cytosol | 1.4.3.16 | nadB [b2574] | -
Biotin sulfoxide reductase | D-biotin d-sulfoxide + H+ + NADH → Biotin + H2O + NAD+ | cytosol | - | bisC [b3551] | -
Biotin sulfoxide reductase | D-biotin d-sulfoxide + H+ + NADPH → Biotin + H2O + NADP+ | cytosol | 1.-.-.- | bisC [b3551] | -
Chorismate pyruvate lyase | Chorismate → 4-Hydroxybenzoate + Pyruvate | cytosol | 4.1.3.40 | ubiC [b4039] | -
Cyclic pyranopterin monophosphate synthase | GTP + H2O → Cyclic pyranopterin monophosphate + Diphosphate | cytosol | 4.1.99.18 | moaA [b0781] and moaC [b0783] | -
3,4-Dihydroxy-2-butanone-4-phosphate synthase | D-Ribulose 5-phosphate → 3,4-dihydroxy-2-butanone 4-phosphate + Formate + H+ | cytosol | 4.1.99.12 | ribB [b3041] | -
Riboflavin synthase | 4-(1-D-Ribitylamino)-5-aminouracil + 3,4-dihydroxy-2-butanone 4-phosphate → 6,7-Dimethyl-8-(1-D-ribityl)lumazine + 2 H2O + Phosphate | cytosol | 2.5.1.78, 2.5.1.9 | ribC [b1662] | -
Riboflavin synthase | 2 6,7-Dimethyl-8-(1-D-ribityl)lumazine → 4-(1-D-Ribitylamino)-5-aminouracil + Riboflavin | cytosol | 2.5.1.9 | ribE [b0415] | -
Flavin reductase | H+ + NADPH + Riboflavin → NADP+ + Reduced riboflavin | cytosol | 1.5.1.30, 1.5.1.41 | fre [b3844] or (cysI [b2763] and cysJ [b2764]) | -
Flavin reductase (NAD) | H+ + NADH + Riboflavin → NAD+ + Reduced riboflavin | cytosol | 1.5.1.36, 1.5.1.41 | fre [b3844] | -
Riboflavin kinase | ATP + Riboflavin → ADP + FMN + H+ | cytosol | 2.7.1.26 | ribF [b0025] | -
FMN adenylyltransferase | ATP + FMN + H+ → FAD + Diphosphate | cytosol | 2.7.7.2 | ribF [b0025] | -
FMN reductase | FMN + H+ + NADH → Reduced FMN + NAD+ | cytosol | 1.5.1.-, 1.5.1.36, 1.5.1.39 | ssuE [b0937] or fre [b3844] | -
FMN reductase | FMN + H+ + NADPH → Reduced FMN + NADP+ | cytosol | 1.5.1.-, 1.5.1.38, 1.5.1.39 | fre [b3844] or ssuE [b0937] or (cysI [b2763] and cysJ [b2764]) | -
2,3-dihydroxybenzoylserine hydrolase | 2,3-dihydroxybenzoylserine + H2O → 2,3-Dihydroxybenzoate + L-Serine | cytosol | - | - | -
2,3-dihydro-2,3-dihydroxybenzoate dehydrogenase | 2,3-Dihydro-2,3-dihydroxybenzoate + NAD+ ⇌ 2,3-Dihydroxybenzoate + H+ + NADH | cytosol | 1.3.1.28 | entA [b0596] | -
2,3-dihydroxybenzoate adenylate synthase | 2,3-Dihydroxybenzoate + ATP + H+ → (2,3-Dihydroxybenzoyl)adenylate + Diphosphate | cytosol | 2.7.7.58 | entE [b0594] | -
Enterochelin synthase | 3 (2,3-Dihydroxybenzoyl)adenylate + 3 L-seryl-AMP → 6 AMP + Enterochelin + 9 H+ | cytosol | - | entD [b0583] | -
(L-seryl)adenylate synthase | ATP + H+ + L-Serine ⇌ Diphosphate + L-seryl-AMP | cytosol | - | entF [b0586] | -
1-Deoxy-D-xylulose kinase | ATP + 1-deoxy-D-xylulose → ADP + 1-deoxy-D-xylulose 5-phosphate + H+ | cytosol | 2.7.1 | xylB [b3564] | -
Erythrose 4-phosphate dehydrogenase | D-Erythrose 4-phosphate + H2O + NAD+ ⇌ 4-Phospho-D-erythronate + 2 H+ + NADH | cytosol | 1.2.1.72 | epd [b2927] or gapA [b1779] | -
Erythronate 4-phosphate (4per) dehydrogenase | 4-Phospho-D-erythronate + NAD+ ⇌ H+ + NADH + 2-Oxo-3-hydroxy-4-phosphobutanoate | cytosol | 1.1.1.290 | pdxB [b2320] | -
FAD reductase | FAD + H+ + NADH → FADH2 + NAD+ | cytosol | 1.5.1.36, 1.5.1.37, 1.5.1.45 | fre [b3844] | -
FAD reductase | FAD + H+ + NADPH → FADH2 + NADP+ | cytosol | 1.5.1.30, 1.5.1.45 | cysI [b2763] and cysJ [b2764] | -
GDP diphosphokinase | ATP + GDP → AMP + H+ + Guanosine 3',5'-bis(diphosphate) | cytosol | 2.7.6.5 | relA [b2784] or spoT [b3650] | -
Guanosine-3',5'-bis(diphosphate) 3'-diphosphatase | H2O + Guanosine 3',5'-bis(diphosphate) → GDP + Diphosphate | cytosol | 3.1.7.2 | spoT [b3650] | -
Glutathione hydralase (periplasmic) | Reduced glutathione + H2O → Cys-Gly + L-Glutamate | periplasm | 3.4.19, 3.4.19.13 | ggt [b3447] | -
GTP cyclohydrolase I | GTP + H2O → 2-Amino-4-hydroxy-6-(erythro-1,2,3-trihydroxypropyl)dihydropteridine triphosphate + Formate + H+ | cytosol | 3.5.4.16 | folE [b2153] | -
6-carboxy-5,6,7,8-tetrahydropterin synthase | 2-Amino-4-hydroxy-6-(erythro-1,2,3-trihydroxypropyl)dihydropteridine triphosphate + H2O → Acetaldehyde + 6-carboxy-5,6,7,8-tetrahydropterin + H+ + Inorganic triphosphate | cytosol | 4.1.2.50 | queD [b2765] | -
7-deaza-7-carboxyguanine synthase | 6-carboxy-5,6,7,8-tetrahydropterin + H+ → 7-deaza-7-carboxyguanine + Ammonium | cytosol | 4.3.99.3 | - | -
7-cyano-7-carbaguanine synthase | ATP + 7-deaza-7-carboxyguanine + Ammonium → ADP + H+ + H2O + Phosphate + 7-cyano-7-carbaguanine | cytosol | 6.3.4.20 | queC [b0444] | -
7-cyano-7-deazaguanine reductase | 3 H+ + 2 NADPH + 7-cyano-7-carbaguanine → 2 NADP+ + 7-aminomethyl-7-deazaguanine | cytosol | 1.7.1.13 | queF [b2794] | -
Dihydroneopterin triphosphate 2'-epimerase | 2-Amino-4-hydroxy-6-(erythro-1,2,3-trihydroxypropyl)dihydropteridine triphosphate ⇌ Dihydromonapterin-triphosphate | cytosol | 5.1.99. | folX [b2303] | -
Dihydroneopterin triphosphate pyrophosphatase | 2-Amino-4-hydroxy-6-(erythro-1,2,3-trihydroxypropyl)dihydropteridine triphosphate + H2O → Dihydroneopterin monophosphate + H+ + Diphosphate | cytosol | 3.6.1.67 | mutT [b0099] or nudB [b1865] | -
Dihydroneopterin monophosphate dephosphorylase | Dihydroneopterin monophosphate + H2O → Dihydroneopterin + Phosphate | cytosol | 3.6.1, 3.6.1.- | - | -
Dihydroneopterin aldolase reversible | Dihydroneopterin ⇌ 6-hydroxymethyl dihydropterin + Glycolaldehyde | cytosol | 4.1.2.25 | folB [b3058] | -
6-hydroxymethyl-dihydropterin pyrophosphokinase | 6-hydroxymethyl dihydropterin + ATP → 6-hydroxymethyl-dihydropterin pyrophosphate + AMP + H+ | cytosol | 2.7.6.3 | folK [b0142] | -
Dihydroneopterin epimerase | Dihydroneopterin ⇌ Dihydromonapterin | cytosol | - | folB [b3058] | -
Dihydromonapterin reductase | Dihydromonapterin + H+ + NADPH → NADP+ + Tetrahydromonapterin | cytosol | - | folM [b1606] | -
GTP cyclohydrolase II (25drapp) | GTP + 3 H2O → 2,5-Diamino-6-(ribosylamino)-4-(3H)-pyrimidinone 5'-phosphate + Formate + 2 H+ + Diphosphate | cytosol | 3.5.4.25 | ribA [b1277] | -
Diaminohydroxyphosphoribosylaminopryrimidine deaminase (25drapp) | 2,5-Diamino-6-(ribosylamino)-4-(3H)-pyrimidinone 5'-phosphate + H+ + H2O → 5-Amino-6-(5'-phosphoribosylamino)uracil + Ammonium | cytosol | 3.5.4.26 | ribD [b0414] | -
5-amino-6-(5-phosphoribosylamino)uracil reductase | 5-Amino-6-(5'-phosphoribosylamino)uracil + H+ + NADPH → 5-Amino-6-(5'-phosphoribitylamino)uracil + NADP+ | cytosol | 1.1.1.193 | ribD [b0414] | -
Pyrimidine phosphatase | 5-Amino-6-(5'-phosphoribitylamino)uracil + H2O → 4-(1-D-Ribitylamino)-5-aminouracil + Phosphate | cytosol | 3.1.3.-, 3.1.3.104 | - | -
GTP diphosphokinase | ATP + GTP → AMP + Guanosine 3'-diphosphate 5'-triphosphate + H+ | cytosol | 2.7.6.5 | relA [b2784] | -
Guanosine 3'-diphosphate 5'-triphosphate 3'-diphosphatase | Guanosine 3'-diphosphate 5'-triphosphate + H2O → GTP + Diphosphate | cytosol | 3.1.7.2 | spoT [b3650] | -
Guanosine-5'-triphosphate,3'-diphosphate diphosphatase | Guanosine 3'-diphosphate 5'-triphosphate + H2O → H+ + Phosphate + Guanosine 3',5'-bis(diphosphate) | cytosol | 3.6.1.11, 3.6.1.40 | gpp [b3779] | -
Hydroxyethylthiazole kinase | 4-Methyl-5-(2-hydroxyethyl)-thiazole + ATP → 4-Methyl-5-(2-phosphoethyl)-thiazole + ADP + H+ | cytosol | 2.7.1.50 | thiM [b2104] | -
Hydroxymethylpyrimidine kinase (ATP) | 4-Amino-5-hydroxymethyl-2-methylpyrimidine + ATP → 4-Amino-2-methyl-5-phosphomethylpyrimidine + ADP + H+ | cytosol | 2.7.1.49 | thiD [b2103] or pdxK [b2418] | -
Isochorismate synthase | Chorismate ⇌ Isochorismate | cytosol | 5.4.4.2 | menF [b2265] | -
Isochorismatase | H2O + Isochorismate → 2,3-Dihydro-2,3-dihydroxybenzoate + Pyruvate | cytosol | 3.3.2.1 | entB [b0595] | -
Isochorismate synthase | Chorismate → Isochorismate | cytosol | 5.4.4.2 | entC [b0593] | -
Lipoate-ATP adenylate transferase | ATP + Lipoate → Lipoyl-AMP + Diphosphate | cytosol | 2.7.7.63, 6.3.1.20 | lplA [b4386] | -
Lipoyl-adenylate protein ligase | Lipoyl-AMP → AMP + Lipoate (protein bound) | cytosol | - | lplA [b4386] | -
Lipoyl(octanoyl) transferase | H+ + Octanoyl-ACP (n-C8:0ACP) → Acyl carrier protein + Octanoate (protein bound) | cytosol | - | lipB [b0630] | -
Malonyl-CoA methyltransferase | S-Adenosyl-L-methionine + Malonyl-CoA → S-Adenosyl-L-homocysteine + Malonyl-CoA methyl ester | cytosol | - | bioC [b0777] | -
3-Oxo-glutaryl-[ACP] methyl ester synthase | H+ + Malonyl-[acyl-carrier protein] + Malonyl-CoA methyl ester → CO2 + CoA + 3-Oxo-glutaryl-[acyl-carrier protein] methyl ester | cytosol | - | fabH [b1091] | -
3-Oxo-glutaryl-[ACP] methyl ester reductase | H+ + NADPH + 3-Oxo-glutaryl-[acyl-carrier protein] methyl ester → 3-Hydroxyglutaryl-[acyl-carrier protein] methyl ester + NADP+ | cytosol | - | fabG [b1093] | -
3-Oxo-glutaryl-[ACP] methyl ester dehydratase | 3-Hydroxyglutaryl-[acyl-carrier protein] methyl ester → Enoylglutaryl-[acyl-carrier protein] methyl ester + H2O | cytosol | 4.2.1.59 | fabZ [b0180] | -
Enoylglutaryl-[ACP] methyl ester reductase | Enoylglutaryl-[acyl-carrier protein] methyl ester + H+ + NADPH → Glutaryl-[acyl-carrier protein] methyl ester + NADP+ | cytosol | 1.3.1.10 | fabI [b1288] | -
3-Oxo-pimeloyl-[ACP] methyl ester synthase | Glutaryl-[acyl-carrier protein] methyl ester + H+ + Malonyl-[acyl-carrier protein] → Acyl carrier protein + CO2 + 3-Oxo-pimeloyl-[acyl-carrier protein] methyl ester | cytosol | - | fabB [b2323] | -
3-Oxo-pimeloyl-[ACP] methyl ester reductase | H+ + NADPH + 3-Oxo-pimeloyl-[acyl-carrier protein] methyl ester → 3-Hydroxypimeloyl-[acyl-carrier protein] methyl ester + NADP+ | cytosol | - | fabG [b1093] | -
3-Oxo-pimeloyl-[ACP] methyl ester dehydratase | 3-Hydroxypimeloyl-[acyl-carrier protein] methyl ester → Enoylpimeloyl-[acyl-carrier protein] methyl ester + H2O | cytosol | 4.2.1.59 | fabZ [b0180] | -
Enoylpimeloyl-[ACP] methyl ester reductase | Enoylpimeloyl-[acyl-carrier protein] methyl ester + H+ + NADPH → NADP+ + Pimeloyl-[acyl-carrier protein] methyl ester | cytosol | 1.3.1.10 | fabI [b1288] | -
Pimeloyl-[ACP] methyl ester esterase | H2O + Pimeloyl-[acyl-carrier protein] methyl ester → Methanol + Pimeloyl-[acyl-carrier protein] | cytosol | 3.1.1.85 | bioH [b3412] | -
3-methyl-2-oxobutanoate hydroxymethyltransferase | 3-Methyl-2-oxobutanoate + H2O + 5,10-Methylenetetrahydrofolate → 2-Dehydropantoate + 5,6,7,8-Tetrahydrofolate | cytosol | 2.1.2.11 | panB [b0134] | -
2-dehydropantoate 2-reductase | 2-Dehydropantoate + H+ + NADPH → NADP+ + (R)-Pantoate | cytosol | 1.1.1.169 | panE [b0425] or ilvC [b3774] | -
NAD diphosphatase | H2O + NAD+ → AMP + 2 H+ + NMN | cytosol | 3.6.1.22, 3.6.1.9 | nudC [b3996] or ligA [b2411] | -
Nicotinamide-nucleotide adenylyltransferase | ATP + H+ + NMN → NAD+ + Diphosphate | cytosol | 2.7.7.1, 2.7.7.18 | nadR [b4390] or nadD [b0639] | -
Nicotinamide-nucleotide amidase | H2O + NMN → Ammonium + Nicotinate D-ribonucleotide | cytosol | 3.5.1.42 | - | -
NMN nucleosidase | H2O + NMN → H+ + Nicotinamide + Alpha-D-Ribose 5-phosphate | cytosol | 3.2.2.14 | - | -
Nicotinamidase | H2O + Nicotinamide → Nicotinate + Ammonium | cytosol | 3.5.1.19 | pncA [b1768] | -
NAD kinase | ATP + NAD+ → ADP + H+ + NADP+ | cytosol | 2.7.1.23 | nadK [b2615] | -
NAD nucleosidase | H2O + NAD+ → ADPribose + H+ + Nicotinamide | cytosol | 3.2.2.5, 3.2.2.6, 3.5.1.- | - | -
NADP phosphatase | H2O + NADP+ → NAD+ + Phosphate | cytosol | 3.1.3.-, 3.1.3.1, 3.1.3.2 | - | -
NAD synthase (nh3) | ATP + Deamino-NAD+ + Ammonium → AMP + H+ + NAD+ + Diphosphate | cytosol | 6.3.1.5, 6.3.5.1 | nadE [b1740] | -
Octanoate non-lipoylated apo domain ligase | ATP + H+ + Octanoate (n-C8:0) → AMP + Octanoate (protein bound) + Diphosphate | cytosol | - | lplA [b4386] | -
Thiamine kinase | ATP + Thiamin → ADP + H+ + Thiamin monophosphate | cytosol | 2.7.1.89 | thiK [b1106] | -
Tyrosine lyase | S-Adenosyl-L-methionine + NADPH + L-Tyrosine → P-Cresol + 5'-Deoxyadenosine + Dehydroglycine + H+ + L-Methionine + NADP+ | cytosol | 4.1.99.19 | thiG [b3991] | -

Genes: cof, nudJ, thrC, mtn, cobU, acpT, acpS, pabC, pabA, pabB, cobS, glyA, ltaE, bioA, ubiE, thiC, bioF, ribD, panD, nadB, moeA, mobA, mobB, bisC, bioB, btuR, queC, queF, ispE, ubiC, queD, moaA, moaC, hemF, hemN, ribB, bioD, entA, entE, folM, folA, folC, menA, menB, ybgC, folB, folP, folX, ispA, ispH, ubiG, mutT, nudB, coaE, panE, ilvC, dxr, dxs, xylB, epd, gapA, fabI, entD, fre, cysI, cysJ, frmA, hemH, ytfE, ribF, ssuE, hemL, relA, spoT, gshA, hemA, gltX, gor, ggt, gshB, folE, ribA, gpp, ubiA, cyoE, thiM, hemC, thiD, pdxK, folK, iscS, iscU, cyaY, iscA, menF, entC, entB, idi, lplA, lipB, lipA, bioC, fldB, ispG, fldA, ispF, ispD, moaD, mocA, panB, mog, moaE, moeB, nudC, ligA, nadK, nadE, pncB, nadR, nadD, pncA, cobT, nadC, ispB, fabZ, fabG, fabH, serC, ubiF, ubiH, ubiD, ubiX, ubiB, fabB, panC, pdxH, pdxA, pdxJ, ybhA, pdxB, bioH, coaA, hemB, dfp, hemG, coaD, pdxY, yigL, nadA, ribC, ribE, cobC, sufB, sufC, sufD, sufE, sufS, sufA, menD, entF, yeiG, frmB, menH, cysG, menE, menC, thiF, thiH, thiI, thiS, thiK, thiL, thiE, citG, thiG, ispU, hemX, hemD, hemE